De Novo Triacylglycerol Biosynthesis TG(i-24:0/i-20:0/i-19:0) (SMP0043230, PW044134)

Organism: Homo sapiens
Category: Metabolic

Description:
A triglyceride (TG, triacylglycerol, TAG, or triacylglyceride) is an ester derived from glycerol and three fatty acids. Triglycerides are the main constituents of body fat in humans and other animals, as well as vegetable fat. They are also present in the blood to enable the bidirectional transference of adipose fat and blood glucose from the liver, and are a major component of human skin oils. (Wikipedia) De novo biosynthesis of triglycerides is also known as the phosphatidic acid pathway, and it is mainly associated with the liver and adipose tissue. All membrane-localized enzymes are coloured dark green in the image. First, dihydroxyacetone phosphate (or glycerone phosphate) from glycolysis is used by the cytosolic enzyme glycerol-3-phosphate dehydrogenase [NAD(+)] to synthesize sn-glycerol 3-phosphate. Second, the mitochondrial outer membrane enzyme glycerol-3-phosphate acyltransferase esterifies an acyl-group to the sn-1 position of sn-glycerol 3-phosphate to form 1-acyl-sn-glycerol 3-phosphate (lysophosphatidic acid or LPA). The next three steps are localized to the endoplasmic reticulum membrane. The enzyme 1-acyl-sn-glycerol-3-phosphate acyltransferase converts LPA into phosphatidic acid (1,2-diacyl-sn-glycerol 3-phosphate) by esterifying an acyl-group to the sn-2 position of the glycerol backbone. Next, magnesium-dependent phosphatidate phosphatase catalyzes the conversion of phosphatidic acid into diacylglycerol. Last, the enzyme diacylglycerol O-acyltransferase synthesizes triacylglycerol from diacylglycerol and a fatty acyl-CoA.

Reactions:
1. NADH + Dihydroxyacetone phosphate + Hydrogen Ion => NAD + Glycerol 3-phosphate; catalysed by Glycerol-3-phosphate dehydrogenase [NAD(+)], cytoplasmic (GPD1)
2. Isotetracosanoyl-CoA + Glycerol 3-phosphate => Coenzyme A + LPA(i-24:0/0:0); catalysed by Glycerol-3-phosphate acyltransferase 1, mitochondrial (GPAM)
3. LPA(i-24:0/0:0) + Isoeicosanoyl-CoA => Coenzyme A + PA(i-24:0/i-20:0); catalysed by 1-acyl-sn-glycerol-3-phosphate acyltransferase alpha (AGPAT1)
4. Water + PA(i-24:0/i-20:0) => DG(i-24:0/i-20:0/0:0) + Phosphate; catalysed by Phosphatidate phosphatase LPIN1 (LPIN1)
5. Isononadecanoyl-CoA + DG(i-24:0/i-20:0/0:0) => Coenzyme A + TG(i-24:0/i-20:0/i-19:0); catalysed by Diacylglycerol O-acyltransferase 1 (DGAT1)

Linked pathways:
Glycolysis via Dihydroxyacetone phosphate

Proteins:
Glycerol-3-phosphate acyltransferase 1, mitochondrial (GPAM, Q9HCL2); Glycerol-3-phosphate dehydrogenase [NAD(+)], cytoplasmic (GPD1, P21695); 1-acyl-sn-glycerol-3-phosphate acyltransferase alpha (AGPAT1, Q99943); Diacylglycerol O-acyltransferase 1 (DGAT1, O75907); Phosphatidate phosphatase LPIN1 (LPIN1, Q14693)

Metabolites:
Coenzyme A; DG(i-24:0/i-20:0/0:0); Dihydroxyacetone phosphate; Glycerol 3-phosphate; Hydrogen Ion; Isoeicosanoyl-CoA; Isononadecanoyl-CoA; Isotetracosanoyl-CoA; LPA(i-24:0/0:0); NAD; NADH; PA(i-24:0/i-20:0); Phosphate; TG(i-24:0/i-20:0/i-19:0); Water

References:
PMID 18238778, PMID 21873652, PMID 16214399, PMID 8944226, PMID 24549054, PMID 7772607, PMID 14702039, PMID 17974005